GCF_900176115_Pa (hariszaf/metabolic_toy_model): Methylglyoxal Metabolism
Organism: an organism or community that the file does not name
6 reactions and 4 genes.
The model file names no subsystems; reactions are grouped by the subsystem or pathway that their identifiers have in BiGG, VMH, KEGG or MetaCyc, so a group may be only a fragment of its pathway.

1. Methylglyoxal synthase, EC 4.2.3.3
   Dihydroxyacetone phosphate -> Methylglyoxal + Phosphate  (cytosol)
   Genes: NZ_FWWR01000011_1_102 (can also be spontaneous)
   Rhea 17937, 17938; KEGG R01016; MetaNetX MNXR101551

2. Aldose reductase (methylglyoxal), EC 1.1.1.-
   H+ + Methylglyoxal + NADPH -> Acetol cytosol + NADP+  (cytosol)
   Rhea 27986, 27987; KEGG R02528; MetaNetX MNXR95788

3. D-Lactaldehyde:NAD+ 1-oxidoreductase, EC 1.1.1.78, 1.1.1.79
   H+ + Methylglyoxal + NADH -> D-Lactaldehyde + NAD+  (cytosol)
   Genes: NZ_FWWR01000011_1_82
   Rhea 24528, 24529; KEGG R02527; MetaNetX MNXR101008

4. Lacaldehyde reductase (R-propane-1,2-diol forming), EC 1.1.1.77
   H+ + D-Lactaldehyde + NADH <-> (R)-Propane-1,2-diol + NAD+  (cytosol)
   Rhea 23872, 23873; KEGG R03080; MetaNetX MNXR95713

5. Lactoylglutathione lyase, EC 4.4.1.5
   Reduced glutathione + Methylglyoxal -> (R)-S-Lactoylglutathione  (cytosol)
   Genes: NZ_FWWR01000009_1_259
   Rhea 19069, 19070; KEGG R02530; MetaNetX MNXR100355

6. Hydroxyacylglutathione hydrolase, EC 3.1.2.6
   H2O + (R)-S-Lactoylglutathione -> Reduced glutathione + H+ + D-Lactate  (cytosol)
   Genes: NZ_FWWR01000017_1_51
   Rhea 25245, 25246; KEGG R01736; MetaNetX MNXR100353